One subsystem of 47839.7 (emmamglass/ProbioticsAndWomensHealth), a genome-scale metabolic model of Mycobacterium triplex: 7 reactions and 8 genes.
The model file names no subsystems; reactions are grouped by the subsystem or pathway that their identifiers have in BiGG, VMH, KEGG or MetaCyc, so a group may be only a fragment of its pathway.
The model names genes by KEGG entries, such as mfj:MFLOJ_28820. These are probably homologs, not this organism's own genes.

1. Acetyl-Coa:Phosphate Acetyltransferase, EC 2.3.1.8
   Phosphate + Acetyl-CoA ⇌ CoA + Acetylphosphate  (cytosol)
   Genes: mfj:MFLOJ_28820

2. Acetate Kinase (Ec:2.7.2.1), EC 2.7.2.15
   ATP + Acetate ⇌ ADP + Acetylphosphate  (cytosol)
   Genes: mfj:MFLOJ_28810

3. 3-Sulfino-L-alanine carboxy-lyase, EC 4.1.1.15, 4.1.1.29
   H+ + 3-Sulfinoalanine → Hypotaurine + CO2  (cytosol)
   Genes: mfj:MFLOJ_24540

4. 3-Sulfo-L-Alanine Carboxy-Lyase (Taurine-Forming), EC 4.1.1.-, 4.1.1.15, 4.1.1.29
   L-Cysteate + H+ → CO2 + Taurine  (cytosol)
   Genes: mfj:MFLOJ_24540

5. Taurine, 2-oxoglutarate:O2 oxidoreductase (sulfite-forming), EC 1.14.11.17
   Taurine + O2 + 2-Oxoglutarate → Aminoacetaldehyde + CO2 + Succinate + Sulfite  (cytosol)
   Genes: acc:BDGL_001190 or aci:ACIAD1592

6. (5-L-Glutamyl)-Peptide:Taurine 5-Glutamyltransferase, EC 2.3.2.2
   (5-L-Glutamyl)-peptide + Taurine ⇌ 5-Glutamyl-taurine + Peptide  (cytosol)
   Genes: mshg:MSG_04423 or amd:AMED_0106

7. Taurine:ferricytochrome-c oxidoreductase (deaminating), EC 1.4.2.-
   H2O + 2 Cytochrome c3+ + Taurine ⇌ Sulfoacetaldehyde + NH3 + 2 H+ + 2 Cytochrome c2+  (cytosol)
   Genes: rde:RD1_0829

Genes: acc:BDGL_001190, aci:ACIAD1592, mshg:MSG_04423, amd:AMED_0106, mfj:MFLOJ_28820, rde:RD1_0829, mfj:MFLOJ_28810, mfj:MFLOJ_24540

Subsystem: Taurine and hypotaurine metabolism